Vitamin B6 metabolism - Citrobacter sp. XT1-2-2
KEGG pathway cix00750
Organism: Citrobacter sp. XT1-2-2 (Prokaryotes > Bacteria > Enterobacteria > Citrobacter)
Projected from a reference pathway through KEGG orthologs, so not all of it need apply to this organism.
Only part of this genome's gene assignments is listed here.
Class: Metabolism > Metabolism of cofactors and vitamins

## Pyridoxal phosphate biosynthesis, erythrose-4P => pyridoxal-P (module M00124, complete in this genome)
Step 1: D-Erythrose 4-phosphate <=> 4-Phospho-D-erythronate. D-Erythrose 4-phosphate + NAD+ + H2O <=> 4-Phospho-D-erythronate + NADH + H+ (R01825, EC 1.2.1.72). Catalysed by D-erythrose 4-phosphate dehydrogenase: epd (M4I31_04010).
Step 2: 4-Phospho-D-erythronate <=> 2-Oxo-3-hydroxy-4-phosphobutanoate. 4-Phospho-D-erythronate + NAD+ <=> 2-Oxo-3-hydroxy-4-phosphobutanoate + NADH + H+ (R04210, EC 1.1.1.290). Catalysed by erythronate-4-phosphate dehydrogenase: pdxB (M4I31_07425).
Step 3: 2-Oxo-3-hydroxy-4-phosphobutanoate <=> O-Phospho-4-hydroxy-L-threonine. O-Phospho-4-hydroxy-L-threonine + 2-Oxoglutarate <=> 2-Oxo-3-hydroxy-4-phosphobutanoate + L-Glutamate (R05085, EC 2.6.1.52). Catalysed by phosphoserine aminotransferase: serC (M4I31_15130).
Step 4: O-Phospho-4-hydroxy-L-threonine => 2-Amino-3-oxo-4-phosphonooxybutyrate. O-Phospho-4-hydroxy-L-threonine + NAD+ <=> 2-Amino-3-oxo-4-phosphonooxybutyrate + NADH + H+ (R05681, EC 1.1.1.262). Catalysed by 4-hydroxythreonine-4-phosphate dehydrogenase: pdxA (M4I31_19895).
Step 5: 2-Amino-3-oxo-4-phosphonooxybutyrate => 3-Amino-2-oxopropyl phosphate. 2-Amino-3-oxo-4-phosphonooxybutyrate <=> 3-Amino-2-oxopropyl phosphate + CO2 (R07406, EC 1.1.1.262). Catalysed by 4-hydroxythreonine-4-phosphate dehydrogenase: pdxA.
Step 6: 3-Amino-2-oxopropyl phosphate => Pyridoxine phosphate. 3-Amino-2-oxopropyl phosphate + 1-Deoxy-D-xylulose 5-phosphate <=> Pyridoxine phosphate + Orthophosphate + 2 H2O (R05838, EC 2.6.99.2). Catalysed by pyridoxine 5-phosphate synthase: pdxJ (M4I31_06305).
Step 7: Pyridoxine phosphate => Pyridoxal phosphate. Pyridoxine phosphate + Oxygen <=> Hydrogen peroxide + Pyridoxal phosphate (R00278, EC 1.4.3.5). Catalysed by pyridoxamine 5'-phosphate oxidase: pdxH (M4I31_12565).

## Further reactions
  O-Phospho-4-hydroxy-L-threonine => 4-Hydroxy-L-threonine. O-Phospho-4-hydroxy-L-threonine + H2O <=> 4-Hydroxy-L-threonine + Orthophosphate (R05086, EC 4.2.3.1). Catalysed by threonine synthase: thrC (M4I31_20150).
  Pyridoxal => Pyridoxal phosphate. ATP + Pyridoxal <=> ADP + Pyridoxal phosphate (R00174, EC 2.7.1.35). Catalysed by pyridoxine kinase: pdxK (M4I31_07015), pdxY (M4I31_12555), pdxY (M4I31_20595).
  Pyridoxal phosphate => Pyridoxal. Pyridoxal phosphate + H2O <=> Pyridoxal + Orthophosphate (R00173, EC 3.1.3.74). Catalysed by pyridoxal phosphatase: M4I31_15785; sugar-phosphatase / pyridoxal phosphatase: yigL (M4I31_23470).
  Pyridoxine <=> Pyridoxal. Pyridoxine + Oxygen <=> Pyridoxal + Hydrogen peroxide (R01711, EC 1.4.3.5). Catalysed by pyridoxamine 5'-phosphate oxidase: pdxH.
  Pyridoxine => Pyridoxine phosphate. ATP + Pyridoxine <=> ADP + Pyridoxine phosphate (R01909, EC 2.7.1.35). Catalysed by pyridoxine kinase: pdxK, pdxY.
  Pyridoxine phosphate => Pyridoxine. Pyridoxine + Orthophosphate <=> Pyridoxine phosphate + H2O (R01911, EC 3.1.3.74). Catalysed by sugar-phosphatase / pyridoxal phosphatase: yigL.
  Pyridoxamine phosphate => Pyridoxal phosphate. Pyridoxamine phosphate + H2O + Oxygen <=> Pyridoxal phosphate + Ammonia + Hydrogen peroxide (R00277, EC 1.4.3.5). Catalysed by pyridoxamine 5'-phosphate oxidase: pdxH.
  Pyridoxamine <=> Pyridoxal. Pyridoxamine + H2O + Oxygen <=> Pyridoxal + Ammonia + Hydrogen peroxide (R01710, EC 1.4.3.5). Catalysed by pyridoxamine 5'-phosphate oxidase: pdxH.
  Pyridoxamine => Pyridoxamine phosphate. ATP + Pyridoxamine <=> ADP + Pyridoxamine phosphate (R02493, EC 2.7.1.35). Catalysed by pyridoxine kinase: pdxK, pdxY.

## Modules complete in this genome
  Pyridoxal phosphate biosynthesis, erythrose-4P => pyridoxal-P (M00124)
